Lactobacillus johnsonii strain 117k (Tjmoutinho/Lactobacillus): Streptomycin biosynthesis
Organism: Lactobacillus johnsonii
5 reactions and 6 genes.
The model file names no subsystems; reactions are grouped by the subsystem or pathway that their identifiers have in BiGG, VMH, KEGG or MetaCyc, so a group may be only a fragment of its pathway.

1. dTTP:alpha-D-glucose-1-phosphate thymidylyltransferase, EC 2.7.7.24
   Glucose-1-phosphate + TTP ⇌ PPi + dTDPglucose  (cytosol)
   Genes: 33959_._333_._peg_._152

2. dTDPglucose 4,6-hydro-lyase, EC 4.2.1.46
   dTDPglucose → H2O + dTDP-4-oxo-6-deoxy-D-glucose  (cytosol)
   Genes: 33959_._333_._peg_._153

3. dTDP-4-dehydro-6-deoxy-D-glucose 3,5-epimerase, EC 5.1.3.13
   dTDP-4-oxo-6-deoxy-D-glucose ⇌ dTDP-4-oxo-L-rhamnose  (cytosol)
   Genes: 33959_._333_._peg_._151

4. dTDP-6-deoxy-L-mannose:NADP+ 4-oxidoreductase, EC 1.1.1.133
   NADP + dTDP-rhamnose ⇌ NADPH + H+ + dTDP-4-oxo-L-rhamnose  (cytosol)
   Genes: 33959_._333_._peg_._150 or 33959_._333_._peg_._150

5. ATP:streptomycin 6-phosphotransferase, EC 2.7.1.72
   ATP + Streptomycin ⇌ ADP + Streptomycin 6-phosphate  (cytosol)
   Genes: 33959_._333_._peg_._1288 or 33959_._333_._peg_._1289